Galactose metabolism in Polaromonas sp. EUR3 1.2.1
Subsystem of 1305734.0 (lanl/friendlyNets), a genome-scale metabolic model of Polaromonas sp. EUR3 1.2.1. It holds 4 reactions and 7 genes.
The model file names no subsystems; reactions are grouped by the subsystem or pathway that their identifiers have in BiGG, VMH, KEGG or MetaCyc, so a group may be only a fragment of its pathway.

1. UDPglucose 4-epimerase (rxn00214_c0), EC 5.1.3.2
   UDP-glucose <=> UDP-galactose  (cytosol)
   Genes: MCZ8258179.1 or MCZ8254642.1 or MCZ8255889.1 or MCZ8256013.1

2. ATP:2-dehydro-3-deoxy-galactonokinase (rxn02429_c0), EC 2.7.1.178, 2.7.1.58
   2-Dehydro-3-deoxy-D-galactonate + ATP => 2-Dehydro-3-deoxy-D-galactonate 6-phosphate + ADP + H+  (cytosol)
   Genes: MCZ8258100.1

3. 2-dehydro-3-deoxy-D-galactonate-6-phosphate D-glyceraldehyde-3-phosphate-lyase (pyruvate-forming) (rxn00783_c0), EC 4.1.2.21, 4.1.2.55
   2-Dehydro-3-deoxy-D-galactonate 6-phosphate <=> Pyruvate + Glyceraldehyde3-phosphate  (cytosol)
   Genes: MCZ8258099.1

4. Protein-N(pai)-phosphohistidine:sugar N(pai)-phosphotransferase (rxn06934_c0), EC 2.7.1.69
   Dulcose + Protein N-pros-phosphohistidine <=> Protein histidine + Galactitol 1-phosphate  (cytosol)
   Genes: MCZ8258061.1